Folate biosynthesis in Cylindrospermum stagnale PCC 7417
Subsystem of Path2Models BMID000000142718, a genome-scale metabolic model of Cylindrospermum stagnale PCC 7417. It holds 26 reactions and 16 genes.
The model assigns no subsystems; reactions are grouped by the KEGG pathway of their KEGG reaction, so a group may be only a fragment of its pathway. Arrows are two-way because the pipeline did not curate directions.

- H(+) + NADH(2-) + folate <-> dihydrofolate(2-) + NAD(+) in the intracellular. dihydrofolate:NAD+ oxidoreductase (EC 1.5.1.3), encoded by Cylst_0455. KEGG R02235.
- H(+) + NADH(2-) + dihydrofolate(2-) <-> (6S)-5,6,7,8-tetrahydrofolate + NAD(+) in the intracellular. 5,6,7,8-tetrahydrofolate:NAD+ oxidoreductase (EC 1.5.1.3), encoded by Cylst_0455. KEGG R00936.
- 2 H(+) + 2 NADH(2-) + folate <-> (6S)-5,6,7,8-tetrahydrofolate + 2 NAD(+) in the intracellular. 5,6,7,8-tetrahydrofolate:NAD+ oxidoreductase (EC 1.5.1.3), encoded by Cylst_0455. KEGG R00937.
- H(+) + dihydrofolate(2-) + NADPH <-> NADP(+) + (6S)-5,6,7,8-tetrahydrofolate in the intracellular. 5,6,7,8-tetrahydrofolate:NADP+ oxidoreductase (EC 1.5.1.3), encoded by Cylst_0455. KEGG R00939.
- H(+) + NADPH + folate <-> dihydrofolate(2-) + NADP(+) in the intracellular. dihydrofolate:NADP+ oxidoreductase (EC 1.5.1.3), encoded by Cylst_0455. KEGG R02236.
- H(+) + dihydrofolate(2-) + ADP + phosphate <-> ATP + L-glutamate + 7,8-dihydropteroate in the intracellular. 7,8-dihydropteroate:L-glutamate ligase (ADP-forming) (EC 6.3.2.12, 6.3.2.17), encoded by Cylst_4344. KEGG R02237.
- 2-Amino-4-hydroxy-6-hydroxymethyl-7,8-dihydropteridine diphosphate + 4-aminobenzoate <-> diphosphate(3-) + 7,8-dihydropteroate in the intracellular. 2-amino-4-hydroxy-6-hydroxymethyl-7,8-dihydropteridine-diphosphate:4-aminobenzoate 2-amino-4-hydroxydihydropteridine-6-methenyltransferase (EC 2.5.1.15), encoded by Cylst_4506. KEGG R03067.
- H2O + 7,8-dihydropteroate <-> 4-aminobenzoate + 2-amino-6-(hydroxymethyl)-7,8-dihydropteridin-4-ol in the intracellular. 2-amino-4-hydroxy-6-hydroxymethyl-7,8-dihydropteridine:4-aminobenzoate 2-amino-4-hydroxydihydropteridine-6-methenyltransferase (EC 2.5.1.15), encoded by Cylst_4506. KEGG R03066.
- H(+) + 2-Amino-4-hydroxy-6-hydroxymethyl-7,8-dihydropteridine diphosphate + AMP <-> ATP + 2-amino-6-(hydroxymethyl)-7,8-dihydropteridin-4-ol in the intracellular. ATP:2-amino-4-hydroxy-6-hydroxymethyl-7,8-dihydropteridine 6'-pyrophosphotransferase (EC 2.7.6.3), encoded by Cylst_2691. KEGG R03503.
- 7,8-dihydroneopterin <-> glycolaldehyde + 2-amino-6-(hydroxymethyl)-7,8-dihydropteridin-4-ol in the intracellular. 2-amino-4-hydroxy-6-(D-erythro-1,2,3-trihydroxypropyl)-7,8-dihydropteridine glycolaldehyde-lyase (EC 4.1.2.25), encoded by Cylst_4900. KEGG R03504.
- H(+) + pyruvate + 4-aminobenzoate <-> 4-amino-4-deoxychorismate(1-) in the intracellular. 4-amino-4-deoxychorismate pyruvate-lyase (EC 4.1.3.38), encoded by Cylst_3360. KEGG R05553.
- chorismate(2-) + L-glutamine zwitterion <-> 4-amino-4-deoxychorismate(1-) + L-glutamate in the intracellular. chorismate:L-glutamine aminotransferase (EC 2.6.1.85), encoded by Cylst_1337. KEGG R01716.
- Tetrahydrofolyl-[Glu](n) + ATP + L-glutamate <-> Tetrahydrofolyl-[Glu](n) + ADP + phosphate in the intracellular. Tetrahydrofolyl-[Glu](n):L-glutamate gamma-ligase (ADP-forming) (EC 6.3.2.17), encoded by Cylst_4344. KEGG R04241.
- ATP + (6S)-5,6,7,8-tetrahydrofolate + L-glutamate <-> a tetrahydrofolate-glutamate + ADP + phosphate in the intracellular. Tetrahydrofolate:L-glutamate gamma-ligase (ADP-forming) (EC 6.3.2.17), encoded by Cylst_4344. KEGG R00942.
- H2O + GTP <-> diphosphate(3-) + cyclic pyranopterin monophosphate hydrate in the intracellular. GTP 8,9-lyase (cyclic pyranopterin monophosphate-forming) (EC 4.1.99.18), encoded by Cylst_0702 or Cylst_3162. KEGG R09394.
- cyclic pyranopterin monophosphate hydrate + 2 a sulfur acceptor <-> Molybdopterin in the intracellular. R09395, encoded by Cylst_0863 or Cylst_1256. KEGG R09395.
- 2 H(+) + 2 NADPH + folate <-> 2 NADP(+) + (6S)-5,6,7,8-tetrahydrofolate in the intracellular. 5,6,7,8-tetrahydrofolate:NADP+ oxidoreductase (EC 1.5.1.3), encoded by Cylst_0455. KEGG R00940.
- 3 H(+) + 7-cyano-7-deazaguanine + 2 NADPH <-> 7-ammoniomethyl-7-deazaguanine + 2 NADP(+) in the intracellular. 7-aminomethyl-7-carbaguanine:NADP+ oxidoreductase (EC 1.7.1.13), encoded by Cylst_2034. KEGG R07605.
- H(+) + H2O + GTP <-> Formamidopyrimidine nucleoside triphosphate in the intracellular. GTP 8,9-hydrolase (EC 3.5.4.16), encoded by Cylst_0693. KEGG R00428.
- H2O + Formamidopyrimidine nucleoside triphosphate <-> 2 H(+) + formate + triaminopyrimidine triphosphate in the intracellular. formamidopyrimidine nucleoside triphosphate amidohydrolase (EC 3.5.4.16), encoded by Cylst_0693. KEGG R05046.
- H(+) + triaminopyrimidine triphosphate <-> 2,5-Diamino-6-(5'-triphosphoryl-3',4'-trihydroxy-2'-oxopentyl)- amino-4-oxopyrimidine in the intracellular. 2,5-Diaminopyrimidine nucleoside triphosphate mutase (EC 3.5.4.16), encoded by Cylst_0693. KEGG R05048.
- H(+) + H2O + 7,8-dihydroneopterin 3'-triphosphate(4-) <-> 2,5-Diamino-6-(5'-triphosphoryl-3',4'-trihydroxy-2'-oxopentyl)- amino-4-oxopyrimidine in the intracellular. 2-Amino-4-hydroxy-6-(erythro-1,2,3-trihydroxypropyl) dihydropteridine triphosphate hydrolase (EC 3.5.4.16), encoded by Cylst_0693. KEGG R04639.
- H(+) + H2O + 7-cyano-7-deazaguanine + ADP + phosphate <-> NH4(+) + ATP + 7-carboxy-7-deazaguanine in the intracellular. 7-carboxy-7-carbaguanine:ammonia ligase (ADP-forming) (EC 6.3.4.20), encoded by Cylst_2797. KEGG R09978.
- 3 H2O + 7,8-dihydroneopterin 3'-triphosphate(4-) <-> 2 H(+) + 3 phosphate + 7,8-dihydroneopterin in the intracellular. 2-Amino-4-hydroxy-6-(erythro-1,2,3-trihydroxypropyl) dihydropteridine triphosphate phosphohydrolase (alkaline optimum) (EC 3.1.3.1), encoded by Cylst_2136. KEGG R04620.
- H(+) + triphosphate(4-) + 6-pyruvoyl-5,6,7,8-tetrahydropterin <-> H(+) + 7,8-dihydroneopterin 3'-triphosphate(4-) in the intracellular. 2-amino-4-hydroxy-6-(erythro-1,2,3-trihydroxypropyl) dihydropteridine triphosphate lyase (EC 4.2.3.12), encoded by Cylst_0420. KEGG R04286.
- H(+) + H2O + 7,8-dihydroneopterin 3'-triphosphate(4-) <-> 2 H(+) + 6-carboxy-5,6,7,8-tetrahydropterin + triphosphate(4-) + acetaldehyde in the intracellular. 7,8-dihydroneopterin 3'-triphosphate acetaldehyde-lyase (6-carboxy-5,6,7,8-tetrahydropterin and triphosphate-forming) (EC 4.1.2.50), encoded by Cylst_0420. KEGG R09959.

Genes: Cylst_0455, Cylst_1337, Cylst_3360, Cylst_4344, Cylst_4506, Cylst_2691, Cylst_4900, Cylst_0693, Cylst_2136, Cylst_0420, Cylst_0702, Cylst_3162, Cylst_0863, Cylst_1256, Cylst_2797, Cylst_2034